Xylene degradation - Paraburkholderia sp. DD10
KEGG pathway padd00622
Organism: Paraburkholderia sp. DD10 (Prokaryotes > Bacteria > Betaproteobacteria > Paraburkholderia)
Projected from a reference pathway through KEGG orthologs, so not all of it need apply to this organism.
Only part of this genome's gene assignments is listed here.
Class: Metabolism > Xenobiotics biodegradation and metabolism

## Reactions
  4-Hydroxy-2-oxopentanoate => Pyruvate + Acetaldehyde. Acetaldehyde + Pyruvate <=> 4-Hydroxy-2-oxopentanoate (R00750, EC 4.1.3.39). Catalysed by 4-hydroxy 2-oxovalerate aldolase: dmpG (ACOCG7_00710).
  Toluate => cis-1,2-Dihydroxy-4-methylcyclohexa-3,5-diene-1-carboxylate. Toluate + Oxygen + NADH + H+ <=> cis-1,2-Dihydroxy-4-methylcyclohexa-3,5-diene-1-carboxylate + NAD+ (R05290, EC 1.14.12.-). Catalysed by benzoate/toluate 1,2-dioxygenase subunit beta: benB (ACOCG7_22065).
  o-Toluate => 1,2-Dihydroxy-6-methylcyclohexa-3,5-dienecarboxylate. o-Toluate + Oxygen + NADH + H+ <=> 1,2-Dihydroxy-6-methylcyclohexa-3,5-dienecarboxylate + NAD+ (R05428, EC 1.14.12.-). Catalysed by benzoate/toluate 1,2-dioxygenase subunit beta: benB.
  m-Methylbenzoate => 1,6-Dihydroxy-5-methylcyclohexa-2,4-dienecarboxylate. m-Methylbenzoate + NADH + Oxygen + H+ <=> 1,6-Dihydroxy-5-methylcyclohexa-2,4-dienecarboxylate + NAD+ (R05665, EC 1.14.12.-). Catalysed by benzoate/toluate 1,2-dioxygenase subunit beta: benB.
  Toluate => cis-1,2-Dihydroxy-4-methylcyclohexa-3,5-diene-1-carboxylate. Toluate + Oxygen + NADPH + H+ <=> cis-1,2-Dihydroxy-4-methylcyclohexa-3,5-diene-1-carboxylate + NADP+ (R05291, EC 1.14.12.-). Catalysed by benzoate/toluate 1,2-dioxygenase subunit beta: benB.
